Anthocyanin biosynthesis in Lactobacillus johnsonii NCC 533
Subsystem of Lactobacillus johnsonii NCC 533 (Tjmoutinho/Lactobacillus), a genome-scale metabolic model of Lactobacillus johnsonii NCC 533. It holds 6 reactions and 1 gene.
The model file names no subsystems; reactions are grouped by the subsystem or pathway that their identifiers have in BiGG, VMH, KEGG or MetaCyc, so a group may be only a fragment of its pathway.

- 4-Coumaroyl-CoA + Pelargonin <-> CoA + Pelargonidin 3-O-beta-D-glucoside 5-O-(6-coumaroyl-beta-D-glucoside) in the cytosol. hydroxycinnamoyl-CoA:anthocyanidin 3,5-diglucoside 5-O-glucoside-6'''-O-hydroxycinnamoyltransferase (EC 2.3.1.153), encoded by 257314_._6_._peg_._220.
- Caffeoyl-CoA + Cyanin <-> CoA + Cyanidin 3-glucoside 5-caffeoylglucoside in the cytosol. hydroxycinnamoyl-CoA:anthocyanidin 3,5-diglucoside 5-O-glucoside-6'''-O-hydroxycinnamoyltransferase (EC 2.3.1.153), encoded by 257314_._6_._peg_._220.
- Caffeoyl-CoA + Delphin <-> CoA + Delphinidin 3-glucoside 5-caffoyl-glucoside in the cytosol. hydroxycinnamoyl-CoA:anthocyanidin 3,5-diglucoside 5-O-glucoside-6'''-O-hydroxycinnamoyltransferase (EC 2.3.1.153), encoded by 257314_._6_._peg_._220.
- 4-Coumaroyl-CoA + Delphin <-> CoA + Delphinidin 3-O-beta-D-glucoside 5-O-(6-coumaroyl-beta-D-glucoside) in the cytosol. hydroxycinnamoyl-CoA:anthocyanidin 3,5-diglucoside 5-O-glucoside-6'''-O-hydroxycinnamoyltransferase (EC 2.3.1.153), encoded by 257314_._6_._peg_._220.
- Caffeoyl-CoA + Pelargonin <-> CoA + Pelargonidin 3-glucoside 5-caffeoylglucoside in the cytosol. hydroxycinnamoyl-CoA:anthocyanidin 3,5-diglucoside 5-O-glucoside-6'''-O-hydroxycinnamoyltransferase (EC 2.3.1.153), encoded by 257314_._6_._peg_._220.
- 4-Coumaroyl-CoA + Cyanin <-> CoA + Cyanidin 3-O-beta-D-glucoside 5-O-(6-coumaroyl-beta-D-glucoside) in the cytosol. hydroxycinnamoyl-CoA:anthocyanidin 3,5-diglucoside 5-O-glucoside-6'''-O-hydroxycinnamoyltransferase (EC 2.3.1.153), encoded by 257314_._6_._peg_._220.